One subsystem of Lahtvee2016 - Automatically generated model for S. cerevisiae - etoh40_2 (BioModels MODEL1511100004), a genome-scale metabolic model of Saccharomyces cerevisiae: 18 reactions.

reaction | equation | compartment | EC | gene rule | PMID
Aspartokinase | ATP + L-aspartate -> ADP + 4-phospho-L-aspartate | cytosol | 2.7.2.4 | - | -
Aspartate-semialdehyde dehydrogenase | NADPH + 4-phospho-L-aspartate -> NADP(+) + L-aspartate 4-semialdehyde + phosphate | cytosol | 1.2.1.11 | - | -
Homoserine dehydrogenase | NADH + L-aspartate 4-semialdehyde -> NAD(+) + L-homoserine | cytosol | 1.1.1.3 | - | -
Homoserine kinase | ATP + L-homoserine -> ADP + O-phospho-L-homoserine | cytosol | 2.7.1.39 | - | -
Threonine synthase | O-phospho-L-homoserine + H2O -> L-threonine + phosphate | cytosol | 4.2.3.1 | - | -
Threonine dehydrogenase | NAD(+) + L-threonine + H2O -> NADH + acetate + glycine | cytosol | 1.1.1.103 | - | -
Aminomethyltransferase, mitochondrial | tetrahydrofolate + NAD(+) + glycine -> 5,10-methylenetetrahydrofolate + NADH + CO2 + NH3 | cytosol | 2.1.2.10 | - | -
Serine hydroxymethyltransferase, cytosolic | tetrahydrofolate + L-serine <-> 5,10-methylenetetrahydrofolate + glycine + H2O | cytosol | 2.1.2.1 | - | -
Low specificity L-threonine aldolase | acetaldehyde + glycine -> L-threonine | cytosol | 4.1.2.5 | - | -
Alanine--glyoxylate aminotransferase 1 | glyoxylate + L-alanine <-> glycine + pyruvate | cytosol | 2.6.1.44 | - | -
D-3-phosphoglycerate dehydrogenase 1 | NAD(+) + 3-phospho-D-glycerate -> NADH + 3-phosphonooxypyruvate | cytosol | 1.1.1.95 | - | -
Phosphoserine aminotransferase | 3-phosphonooxypyruvate + L-glutamate -> O-phosphoserine + 2-oxoglutarate | cytosol | 2.6.1.52 | - | -
Phosphoserine phosphatase | O-phosphoserine + H2O -> L-serine + phosphate | cytosol | 3.1.3.3 | - | -
Cystathionine beta-synthase | L-serine + homocysteine -> L-cystathionine + H2O | cytosol | 4.2.1.22 | - | -
Homoserine dehydrogenase | NADPH + L-aspartate 4-semialdehyde -> NADP(+) + L-homoserine | cytosol | 1.1.1.3 | - | -
Threonine dehydratase, mitochondrial | L-threonine -> 2-oxobutanoate + NH3 | mitochondria | 4.3.1.19 | - | -
Serine hydroxymethyltransferase, mitochondrial | tetrahydrofolate + L-serine <-> 5,10-methylenetetrahydrofolate + glycine + H2O | mitochondria | 2.1.2.1 | - | -
Aminomethyltransferase, mitochondrial | tetrahydrofolate [mitochondria] + NAD(+) [mitochondria] + glycine [mitochondria] -> 5,10-methylenetetrahydrofolate [mitochondria] + NADH [mitochondria] + CO2 [cytosol] + NH3 [cytosol] | several | 2.1.2.10 | - | -

Subsystem: Glycine, serine, and threonine metabolism